One subsystem of E. coli iJR904 (bioasp/meneco-pp), a genome-scale metabolic model of an organism or community that the file does not name: 33 reactions.
The model file names no subsystems; reactions are grouped by the subsystem or pathway that their identifiers have in BiGG, VMH, KEGG or MetaCyc, so a group may be only a fragment of its pathway.

reaction | equation | compartment | EC | gene rule | PMID
1,4-alpha-D-glucan transport via diffusion (extracellular to periplasm) irreversible | 1,4-alpha-D-glucan [extraorganism] → 1,4-alpha-D-glucan [periplasm] | several | 2.4.1.161 | - | -
N-acetylneuraminate transport via diffusion (extracellular to periplasm) | N-Acetylneuraminate [extraorganism] ⇌ N-Acetylneuraminate [periplasm] | several | - | - | -
Adenosine transport via diffusion (extracellular to periplasm) | Adenosine [extraorganism] ⇌ Adenosine [periplasm] | several | - | - | -
Adenosylcobalimin transport via ton system (extermal) | Adenosylcobalamin [extraorganism] + H+ [periplasm] → H+ [cytosol] + Adenosylcobalamin [periplasm] | several | - | - | -
Aerobactin secretion (to extracellular) | Aerobactin minus Fe3 [periplasm] + H+ [periplasm] → H+ [cytosol] + Aerobactin minus Fe3 [extraorganism] | several | - | - | -
Aerobactin transport via ton system (extracellular) | arbtn-fe3 [extraorganism] + H+ [periplasm] → H+ [cytosol] + arbtn-fe3 [periplasm] | several | - | - | -
Cobinamide transport via ton system (extermal) | Cobinamide [extraorganism] + H+ [periplasm] → H+ [cytosol] + Cobinamide [periplasm] | several | - | - | -
Cob(1)alamin transport via ton system (extermal) | Cob(I)alamin [extraorganism] + H+ [periplasm] → Cob(I)alamin [periplasm] + H+ [cytosol] | several | - | - | -
Coprogen transport via ton system (extracellular) | Coprogen [extraorganism] + H+ [periplasm] → H+ [cytosol] + Coprogen [periplasm] | several | - | - | -
Copper transport out via proton antiport | Cu+ [cytosol] + H+ [extraorganism] → H+ [cytosol] + Cu+ [extraorganism] | several | - | - | -
Deoxyadenosine transport via diffusion (extracellular to periplasm) | dad-2 [extraorganism] ⇌ dad-2 [periplasm] | several | - | - | -
Deoxycytidine transport via diffusion (extracellular to periplasm) | Deoxycytidine [extraorganism] ⇌ Deoxycytidine [periplasm] | several | - | - | -
Fatty acid (dodecanoate) transport via facilitated irreversible diffusion (extracellular to periplasm) | Dodecanoate (n-C12:0) [extraorganism] → Dodecanoate (n-C12:0) [periplasm] | several | - | - | -
Deoxyuridine transport via diffusion (extracellular to periplasm) | Deoxyuridine [extraorganism] ⇌ Deoxyuridine [periplasm] | several | - | - | -
Ferric-dicitrate transport via ton system (extracellular) | Fe(III)dicitrate [extraorganism] + H+ [periplasm] → Fe(III)dicitrate [periplasm] + H+ [cytosol] | several | - | - | -
Ferric 2,3-dihydroxybenzoylserine transport via ton system (extracellular) | Ferric 2,3-dihydroxybenzoylserine [extraorganism] + H+ [periplasm] → H+ [cytosol] + Ferric 2,3-dihydroxybenzoylserine [periplasm] | several | - | - | -
Fe(III)hydroxamine transport via ton system (extracellular) | Fe(III)hydroxamate [extraorganism] + H+ [periplasm] → H+ [cytosol] + Fe(III)hydroxamate [periplasm] | several | - | - | -
Ferrichrome transport via ton system (extracellular) | Ferrichrome [extraorganism] + H+ [periplasm] → H+ [cytosol] + Ferrichrome [periplasm] | several | - | - | -
Fe-enterobactin transport via ton system (extracellular) | Fe-enterobactin [extraorganism] + H+ [periplasm] → H+ [cytosol] + Fe-enterobactin [periplasm] | several | - | - | -
Guanine transport via diffusion (extracellular to periplasm) | Guanine [extraorganism] ⇌ Guanine [periplasm] | several | - | - | -
Hexadecanoate transport via facilitated irreversible diffusion (extracellular to periplasm) | Hexadecanoate (n-C16:0) [extraorganism] → Hexadecanoate (n-C16:0) [periplasm] | several | - | - | -
Hexadecenoate transport via facilitated irreversible diffusion (extracellular to periplasm) | Hexadecenoate (n-C16:1) [extraorganism] → Hexadecenoate (n-C16:1) [periplasm] | several | - | - | -
Inosine transport via diffusion (extracellular to periplasm) | Inosine [extraorganism] ⇌ Inosine [periplasm] | several | - | - | -
KDO(2)-lipid IV A transport via vector (periplasm to extracellular) | KDO(2)-lipid IV(A) [periplasm] → KDO(2)-lipid IV(A) [extraorganism] | several | - | - | -
Maltohexaose transport via diffusion (extracellular to periplasm) irreversible | Maltohexaose [extraorganism] → Maltohexaose [periplasm] | several | - | - | -
MaltopentaoseMaltotriose transport via diffusion (extracellular to periplasm) irreversible | Maltopentaose [extraorganism] → Maltopentaose [periplasm] | several | - | - | -
Maltotriose transport via diffusion (extracellular to periplasm) irreversible | Maltotriose C18H32O16 [extraorganism] → Maltotriose C18H32O16 [periplasm] | several | - | - | -
MaltotetraoseMaltotriose transport via diffusion (extracellular to periplasm) irreversible | Maltotetraose [extraorganism] → Maltotetraose [periplasm] | several | - | - | -
MaltoseMaltotriose transport via diffusion (extracellular to periplasm) irreversible | Maltose C12H22O11 [extraorganism] → Maltose C12H22O11 [periplasm] | several | - | - | -
Myo-inositol phosphate transport via diffusion (extracellular to periplasm) | Myo-Inositol hexakisphosphate [extraorganism] → Myo-Inositol hexakisphosphate [periplasm] | several | - | - | -
Octadecanoate transport via facilitated irreversible diffusion (extracellular to periplasm) | Octadecanoate (n-C18:0) [extraorganism] → Octadecanoate (n-C18:0) [periplasm] | several | - | - | -
Octadecenoate (n-C18:1) transport via facilitated irreversible diffusion (extracellular to periplasm) | Octadecenoate (n-C18:1) [extraorganism] → Octadecenoate (n-C18:1) [periplasm] | several | - | - | -
Uridine transport via diffusion (extracellular to periplasm) | Uridine [extraorganism] ⇌ Uridine [periplasm] | several | - | - | -

Subsystem: Transport, Outer Membrane